CoA synthesis in Helicobacter pylori GAMchJs114i
Subsystem of AGORA2 Helicobacter pylori GAMchJs114i, a genome-scale metabolic model of Helicobacter pylori GAMchJs114i, version 2.01. It holds 11 reactions and 10 genes.
Reactions are grouped by the subsystem they have in other AGORA2 strains.

1. acyl-carrier protein synthase, EC 2.7.8.7
   apoprotein + Coenzyme A => acyl carrier protein + proton + adenosine 3,5-bismonophosphate(4-)  (cytoplasm)
   Genes: HMPREF1432_RS09155

2. 3-methyl-2-oxobutanoate hydroxymethyltransferase, EC 2.1.2.11
   3-methyl-2-oxobutanoate + Water + 5,10-Methylenetetrahydrofolate => 2-Dehydropantoate + 5,6,7,8-Tetrahydrofolate  (cytoplasm)
   Genes: 1159060.3.500.peg

3. 2 dehydropantoate 2 reductase, EC 1.1.1.169
   2-Dehydropantoate + proton + Nicotinamide adenine dinucleotide phosphate - reduced <=> Nicotinamide adenine dinucleotide phosphate + (R)-Pantoate  (cytoplasm)
   Genes: HMPREF1432_RS06980 or WP_001973461.1

4. pantothenate synthase, EC 6.3.2.1
   beta-alanine + ATP + (R)-Pantoate => AMP + proton + (R)-Pantothenate + Diphosphate  (cytoplasm)
   Genes: 1159060.3.687.peg

5. Pantothenate Kinase, EC 2.7.1.33
   ATP + (R)-Pantothenate => D-4-Phosphopantothenate + ADP + proton  (cytoplasm)
   Genes: 1159060.3.788_9.peg

6. Phosphopantothenate-Cysteine Ligase, EC 6.3.2.-, 6.3.2.5
   D-4-Phosphopantothenate + ATP + L-cysteine => N-((R)-4-Phosphopantothenoyl)-L-cysteine + AMP + proton + Diphosphate  (cytoplasm)
   Genes: HMPREF1432_RS08990

7. Phosphopantothenoylcysteine Decarboxylase, EC 4.1.1.36
   N-((R)-4-Phosphopantothenoyl)-L-cysteine + proton => Carbon dioxide + Pantetheine 4-phosphate  (cytoplasm)
   Genes: 1159060.3.805.peg

8. Phosphopantetheine Adenylyltransferase (Ec 2.7.7.3)
   ATP + proton + Pantetheine 4-phosphate => Dephospho-CoA + Diphosphate  (cytoplasm)
   Genes: 1159060.3.1264_15.peg

9. Dephospho Coenzyme A Kinase, EC 2.7.1.24
   ATP + Dephospho-CoA => ADP + Coenzyme A + proton  (cytoplasm)
   Genes: 1159060.3.814_12.peg

10. ATP:Pantothenate 4-Phosphotransferase, EC 2.7.1.33
   ATP + pantetheine <=> ADP + proton + Pantetheine 4-phosphate  (cytoplasm)
   Genes: 1159060.3.788_9.peg

11. (R)-4-Phosphopantothenate:L-Cysteine Ligase Ec:6.3.2.5
   D-4-Phosphopantothenate + CTP + L-cysteine => N-((R)-4-Phosphopantothenoyl)-L-cysteine + CMP + proton + Diphosphate  (cytoplasm)
   Genes: 1159060.3.805.peg

Genes: HMPREF1432_RS09155, 1159060.3.814_12.peg, HMPREF1432_RS06980, WP_001973461.1, 1159060.3.500.peg, 1159060.3.687.peg, 1159060.3.788_9.peg, 1159060.3.805.peg, HMPREF1432_RS08990, 1159060.3.1264_15.peg